One subsystem of Path2Models BMID000000141921, a genome-scale metabolic model of Butyrivibrio proteoclasticus (strain ATCC 51982 / DSM 14932 / B316): 3 reactions and 3 genes.
The model assigns no subsystems; reactions are grouped by the KEGG pathway of their KEGG reaction, so a group may be only a fragment of its pathway. Arrows are two-way because the pipeline did not curate directions.

reaction | equation | compartment | EC | gene rule | PMID
4-aminobutanal:NAD+ 1-oxidoreductase | H2O + 4-ammoniobutanal + NAD(+) ⇌ 2 H(+) + NADH(2-) + 4-aminobutanoate | intracellular | 1.2.1.-, 1.2.1.19, 1.2.1.3 | bpr_I1005 | -
3-aminopropanal:NAD+ oxidoreductase | H2O + 3-ammoniopropanal + NAD(+) ⇌ 2 H(+) + NADH(2-) + beta-alanine zwitterion | intracellular | 1.2.1.-, 1.2.1.19, 1.2.1.3, 1.2.1.5, 1.2.1.8 | bpr_I1005 | -
S-adenosylmethioninamine:spermidine 3-aminopropyltransferase | H(+) + 5'-S-methyl-5'-thioadenosine + spermine(4+) ⇌ spermidine(3+) + S-adenosylmethioninaminium | intracellular | 2.5.1.16, 2.5.1.22 | bpr_I1197 or MetaCyc_GHKV_1219_MONOMER | -

Genes: bpr_I1005, bpr_I1197, MetaCyc_GHKV_1219_MONOMER

Subsystem: beta-Alanine metabolism